seed:Pentose phosphate pathway/Phosphogluconate to Glyceraldehyde3P and Fructose6P in Escherichia coli K-12
Subsystem of Escherichia coli str. K-12 substr. MG1655 merged with RP_model_1_1 (brsynth/rptools), a genome-scale metabolic model of Escherichia coli K-12. It holds 6 reactions and 9 genes.
The model file names no subsystems; reactions are grouped by the subsystem or pathway that their identifiers have in BiGG, VMH, KEGG or MetaCyc, so a group may be only a fragment of its pathway.

1. R2579B3B7, EC 1.1.1.363, 1.1.1.49
   D-glucopyranose 6-phosphate + NADP(+) <-> H(+) + 6-phospho-D-glucono-1,5-lactone + NADPH  (cytoplasm)
   Genes: G6PD_ECOLI
   Rhea 15841, 15842; KEGG R00835; MetaNetX MNXR99907

2. R3BABACC5, EC 3.1.1.31
   H2O + 6-phospho-D-glucono-1,5-lactone -> H(+) + 6-phospho-D-gluconate  (cytoplasm)
   Genes: 6PGL_ECOLI
   Rhea 12556, 12557; KEGG R02035; MetaNetX MNXR102539

3. RE3198A0B, EC 1.1.1.351, 1.1.1.44
   6-phospho-D-gluconate + NADP(+) -> CO2 + D-ribulose 5-phosphate + NADPH  (cytoplasm)
   Genes: 6PGD_ECOLI
   Rhea 10116, 10117; KEGG R01528; MetaNetX MNXR100389

4. R243773E7, EC 5.1.3.1
   D-ribulose 5-phosphate <-> D-xylulose 5-phosphate  (cytoplasm)
   Genes: RPE_ECOLI or SGCE_ECOLI
   Rhea 13677, 13678; KEGG R01529; MetaNetX MNXR104083

5. RE0EE43EC, EC 2.2.1.1
   D-fructose 6-phosphate + D-glyceraldehyde 3-phosphate <-> D-xylulose 5-phosphate + D-erythrose 4-phosphate  (cytoplasm)
   Genes: TKT1_ECOLI or TKT2_ECOLI
   KEGG R01067; MetaNetX MNXR138866

6. R2929B13E, EC 2.2.1.1, 2.2.1.2
   D-fructose 6-phosphate + D-erythrose 4-phosphate <-> D-sedoheptulose 7-phosphate + D-glyceraldehyde 3-phosphate  (cytoplasm)
   Genes: TALA_ECOLI or TALB_ECOLI
   KEGG R08575; MetaNetX MNXR138846

Genes: RPE_ECOLI, SGCE_ECOLI, G6PD_ECOLI, TALA_ECOLI, TALB_ECOLI, 6PGL_ECOLI, TKT1_ECOLI, TKT2_ECOLI, 6PGD_ECOLI